120959.22 (emmamglass/ProbioticsAndWomensHealth): Pyrimidine metabolism
Organism: Mycobacterium kubicae
45 reactions and 66 genes.
The model file names no subsystems; reactions are grouped by the subsystem or pathway that their identifiers have in BiGG, VMH, KEGG or MetaCyc, so a group may be only a fragment of its pathway.
Gene identifiers with a prefix, such as pagr:E2H98_06875, appear to be sequence matches in KEGG and can belong to other species.

1. 3-Hydroxypropionate:Nadp+ Oxidoreductase, EC 1.1.1.-, 1.1.1.298
   Hydracrylic acid + NADP <=> 3-Oxopropanoate + NADPH + H+  (cytosol)
   Genes: pagr:E2H98_06875 or cpra:CPter91_4156 or slw:BRW62_03205 or gba:J421_2815

2. R09983, EC 3.5.1.-
   H2O + H+ + (2Z)-3-aminoprop-2-enoate <=> NH3 + 3-Oxopropanoate  (cytosol)
   Genes: elq:Ga0102493_113007

3. ATP:UDP phosphotransferase, EC 2.7.4.6
   UDP + ATP <=> UTP + ADP  (cytosol)
   Genes: mmi:MMAR_3769

4. CTP synthase, EC 6.3.4.2
   H2O + ATP + L-Glutamine + UTP => ADP + Phosphate + L-Glutamate + CTP + 2 H+  (cytosol)
   Genes: mtu:Rv1699

5. ATP:CDP phosphotransferase, EC 2.7.4.6
   CDP + ATP <=> ADP + CTP  (cytosol)
   Genes: mmi:MMAR_3769

6. CTP aminohydrolase, EC 3.5.4.13
   H2O + CTP + H+ <=> NH3 + UTP  (cytosol)
   Genes: mmin:MMIN_20340

7. Utp:Ammonia Ligase (Adp-Forming), EC 6.3.4.2
   ATP + NH3 + UTP => ADP + Phosphate + CTP + 2 H+  (cytosol)
   Genes: mtu:Rv1699

8. Atp:2'-Deoxy-5-Hydroxymethylcytidine-5'-Diphosphate Phosphotransferase, EC 2.7.4.6
   2'-Deoxy-5-hydroxymethylcytidine-5'-diphosphate + ATP <=> 2'-Deoxy-5-hydroxymethylcytidine-5'-triphosphate + ADP  (cytosol)
   Genes: mmi:MMAR_3769

9. CARBPSYN-RXN, EC 6.3.5.5
   H2O + 2 ATP + L-Glutamine + H2CO3 => Carbamoylphosphate + 2 ADP + Phosphate + L-Glutamate + 2 H+  (cytosol)
   Genes: fsy:FsymDg_3316 or haxi:HAALTHF_04080n or mkn:MKAN_26615 or mmm:W7S_16210

10. ASPCARBTRANS-RXN, EC 2.1.3.2
   L-Aspartate + Carbamoylphosphate => N-Carbamoyl-L-aspartate + Phosphate + H+  (cytosol)
   Genes: mchi:AN480_16995

11. Dihydroorotase, EC 3.5.2.3
   H+ + N-Carbamoyl-L-aspartate <=> S-Dihydroorotate + H2O  (cytosol)
   Genes: hall:LC1Hm_2750 or mfj:MFLOJ_11990

12. (S)-dihydroorotate:quinone oxidoreductase, EC 1.3.5.2
   Chinone + S-Dihydroorotate <=> Quinol + Orotate  (cytosol)
   Genes: mfj:MFLOJ_02000

13. OPRT, EC 2.4.2.10
   PPi + H+ + Orotidylic acid <=> Orotate + PRPP  (cytosol)
   Genes: mit:OCO_47010

14. UMP diphosphorylase, EC 2.4.2.9
   Uracil + PRPP => PPi + H+ + UMP  (cytosol)
   Genes: mmi:MMAR_2194 or mtu:Rv3309c

15. Ump Kinase, EC 2.7.4.14, 2.7.4.22, 2.7.4.4
   ATP + H+ + UMP <=> ADP + UDP  (cytosol)
   Genes: mtu:Rv1712 or mmae:MMARE11_17530

16. Rxnqt-4150, EC 3.1.3.5
   H2O + UMP => Phosphate + Uridine  (cytosol)
   Genes: bana:BARAN1_0251 or fpla:A4U99_16375

17. Cytidine Deaminase, EC 3.5.4.5
   Cytidine + H2O + H+ <=> Uridine + NH3  (cytosol)
   Genes: mfj:MFLOJ_22770 or dau:Daud_2046

18. Ureidoacrylate Amidohydrolase, EC 3.5.1.110
   (2Z)-3-(carbamoylamino)prop-2-enoate + H2O => (2Z)-3-aminoprop-2-enoate + H+ + Carbamate  (cytosol)
   Genes: mir:OCQ_03240

19. (Z)-3-ureidoacrylate-peracid amidohydrolase, EC 3.5.1.-, 3.5.1.110
   H2O + (2Z)-3-(carbamoylamino)prop-2-eneperoxoic acid <=> (2Z)-3-aminoprop-2-eneperoxoic acid + H+ + Carbamate  (cytosol)
   Genes: mir:OCQ_03240

20. Cytidylate Kinase, EC 2.7.4.14, 2.7.4.25
   ATP + CMP + H+ <=> ADP + CDP  (cytosol)
   Genes: mtu:Rv1712

21. 2'-Deoxycytidine diphosphate:oxidized-thioredoxin 2'-oxidoreductase, EC 1.17.4.1
   CDP + trdrd <=> H2O + dCDP + trdox  (cytosol)
   Genes: mkr:MKOR_38700 or mxe:MYXE_46320 or mkn:MKAN_16710 or mavi:RC58_03400 or mcx:BN42_41055 or mnv:MNVI_19780 or pzi:CWO85_01355

22. Dcdp Phosphotransferase, EC 2.7.4.6
   dCDP + ATP <=> dCTP + ADP  (cytosol)
   Genes: mmi:MMAR_3769

23. Dctp Deaminase, EC 3.5.4.13
   H2O + H+ + dCTP <=> NH3 + dUTP  (cytosol)
   Genes: mmin:MMIN_20340

24. Dutp Pyrophosphatase, EC 3.6.1.19, 3.6.1.23
   dUTP + H2O => dUMP + PPi + 2 H+  (cytosol)
   Genes: mhad:B586_14510 or cst:CLOST_0588 or mshg:MSG_03631 or mmal:CKJ54_05175

25. ATP:dUMP phosphotransferase, EC 2.7.4.4, 2.7.4.9
   ATP + H+ + dUMP <=> ADP + dUDP  (cytosol)
   Genes: noa:BKM31_46840 or ace:Acel_1971 or mshg:MSG_01195

26. Dudp Phosphotransferase, EC 2.7.4.6
   dUDP + ATP <=> ADP + dUTP  (cytosol)
   Genes: mmi:MMAR_3769

27. 2'-Deoxyuridine 5'-diphosphate:oxidized-thioredoxin, EC 1.17.4.1
   UDP + trdrd <=> H2O + dUDP + trdox  (cytosol)
   Genes: mkr:MKOR_38700 or mxe:MYXE_46320 or mkn:MKAN_16710 or mavi:RC58_03400 or mcx:BN42_41055 or mnv:MNVI_19780 or pzi:CWO85_01355

28. Thioredoxin Reductase (Nadph), EC 1.6.4.5, 1.8.1.9
   trdox + NADPH + H+ <=> trdrd + NADP  (cytosol)
   Genes: mdx:BTO20_18380 or llu:AKJ09_02792 or nad:NCTC11293_04798 or myn:MyAD_13165 or moc:BB934_21815 or pagh:NIES204_27290 or kfv:AS188_07430 or als:DJ013_09875 or mkn:MKAN_14755

29. 5'-Nucleotidase (Dump), EC 3.1.3.5
   H2O + dUMP => Phosphate + Deoxyuridine  (cytosol)
   Genes: bana:BARAN1_0251 or fpla:A4U99_16375

30. Deoxycytidine aminohydrolase, EC 3.5.4.14, 3.5.4.5
   Deoxycytidine + H2O + H+ <=> Deoxyuridine + NH3  (cytosol)
   Genes: mfj:MFLOJ_22770 or dau:Daud_2046

31. deoxyuridine:orthophosphate 2-deoxy-D-ribosyltransferase, EC 2.4.2.1, 2.4.2.23, 2.4.2.3
   Phosphate + Deoxyuridine <=> Uracil + deoxyribose-1-phosphate  (cytosol)
   Genes: mit:OCO_41610 or mkn:MKAN_20835

32. Uracil,Fmnh2:Oxygen Oxidoreductase (Uracil Hydroxylating, Ring-Opening), EC 1.14.99.46
   Uracil + O2 + FMNH2 => (2Z)-3-(carbamoylamino)prop-2-eneperoxoic acid + FMN  (cytosol)
   Genes: ssan:NX02_15970 or asj:AsACE_CH00966 or ntn:D5366_08865 or nog:GKE62_04895 or pdx:Psed_6730 or psea:WY02_01035 or dei:C4375_16505 or avi:Avi_7126

33. Thymidine:Phosphate Deoxy-Alpha-D-Ribosyltransferase, EC 2.4.2.2, 2.4.2.4
   Phosphate + Thymidine <=> deoxyribose-1-phosphate + Thymine  (cytosol)
   Genes: mit:OCO_41610

34. 5-Methylcytosine aminohydrolase, EC 3.5.4.1
   5-Methylcytosine + H2O + H+ <=> Thymine + NH3  (cytosol)
   Genes: sfa:Sfla_2548

35. 5,10-Methylenetetrahydrofolate,Nadph:Dump C-Methyltransferase, EC 2.1.1.148
   5-10-Methylenetetrahydrofolate + dUMP + FADH2 <=> FAD + Tetrahydrofolate + dTMP  (cytosol)
   Genes: mtu:Rv2754c

36. Thymidylate Kinase, EC 2.7.4.12, 2.7.4.13, 2.7.4.9
   dTMP + ATP + H+ <=> ADP + dTDP  (cytosol)
   Genes: noa:BKM31_46840 or ace:Acel_1971 or mshg:MSG_01195

37. Dtdp Phosphotransferase, EC 2.7.4.6
   dTDP + ATP <=> TTP + ADP  (cytosol)
   Genes: mmi:MMAR_3769

38. 5'-nucleotidase (dTMP), EC 3.1.3.35, 3.1.3.5
   H2O + dTMP => Thymidine + Phosphate  (cytosol)
   Genes: bana:BARAN1_0251 or fpla:A4U99_16375

39. 5,10-Methylenetetrahydrofolate:dUMP C-methyltransferase, EC 2.1.1.45
   5-10-Methylenetetrahydrofolate + dUMP => dTMP + Dihydrofolate  (cytosol)
   Genes: mli:MULP_02122

40. Cytidylate Kinase, EC 2.7.4.14, 2.7.4.25
   dCMP + ATP + H+ <=> ADP + dCDP  (cytosol)
   Genes: mtu:Rv1712

41. ODCase, EC 4.1.1.23
   Orotidylic acid + H+ => CO2 + UMP  (cytosol)
   Genes: mkn:MKAN_26620

42. Cytosine aminohydrolase, EC 3.5.4.1
   Cytosine + H2O + H+ => NH3 + Uracil  (cytosol)
   Genes: sfa:Sfla_2548

43. P1,P4-Bis(5'-Uridyl)-Tetraphosphate Uridylohydrolase, EC 3.6.1.17
   UppppU + H2O => UTP + H+ + UMP  (cytosol)
   Genes: lhd:HUO_09620 or fmr:Fuma_04506 or tth:TT_C1859

44. 5'-Nucleotidase (Dcmp), EC 3.1.3.-, 3.1.3.5
   H2O + dCMP => Phosphate + Deoxycytidine  (cytosol)
   Genes: bana:BARAN1_0251 or fpla:A4U99_16375

45. Cytidine-5'-Monophosphate Phosphohydrolase, EC 3.1.3.5, 3.1.3.91
   H2O + CMP => Phosphate + Cytidine  (cytosol)
   Genes: bana:BARAN1_0251 or fpla:A4U99_16375

Genes: pagr:E2H98_06875, cpra:CPter91_4156, slw:BRW62_03205, gba:J421_2815, mdx:BTO20_18380, llu:AKJ09_02792, nad:NCTC11293_04798, myn:MyAD_13165, moc:BB934_21815, pagh:NIES204_27290, kfv:AS188_07430, als:DJ013_09875, mkn:MKAN_14755, mfj:MFLOJ_22770, dau:Daud_2046, mhad:B586_14510, cst:CLOST_0588, mshg:MSG_03631, mmal:CKJ54_05175, ssan:NX02_15970, asj:AsACE_CH00966, ntn:D5366_08865, nog:GKE62_04895, pdx:Psed_6730, psea:WY02_01035, dei:C4375_16505, avi:Avi_7126, mmi:MMAR_3769, mtu:Rv1699, fsy:FsymDg_3316, haxi:HAALTHF_04080n, mkn:MKAN_26615, mmm:W7S_16210, mmi:MMAR_2194, mtu:Rv3309c, mir:OCQ_03240, mtu:Rv1712, mmae:MMARE11_17530, mkn:MKAN_26620, noa:BKM31_46840, ace:Acel_1971, mshg:MSG_01195, mchi:AN480_16995, sfa:Sfla_2548, mkr:MKOR_38700, mxe:MYXE_46320, mkn:MKAN_16710, mavi:RC58_03400, mcx:BN42_41055, mnv:MNVI_19780, pzi:CWO85_01355, lhd:HUO_09620, fmr:Fuma_04506, tth:TT_C1859, mmin:MMIN_20340, bana:BARAN1_0251, fpla:A4U99_16375, elq:Ga0102493_113007, mit:OCO_41610, mkn:MKAN_20835, mit:OCO_47010, mtu:Rv2754c, hall:LC1Hm_2750, mfj:MFLOJ_11990, mfj:MFLOJ_02000, mli:MULP_02122